The Consensus Genome-Scale Metabolic Model of Yeast (hongzhonglu/digital_cell_course): Reactions with no subsystem (part 3 of 12)
Organism: an organism or community that the file does not name
1869 reactions and 389 genes.

- mannosylinositol phosphorylceramide C (C24) [Golgi] + 1-phosphatidyl-1D-myo-inositol (1-16:1, 2-18:1) [Golgi membrane] → inositol phosphomannosylinositol phosphoceramide C (C24) [Golgi] + diglyceride (1-16:1, 2-18:1) [Golgi membrane]. inositolphosphotransferase (PI (1-16:1, 2-18:1) MIPC-C (C24)) (EC 2.-.-.-), encoded by COBRAProtein170 [IPT1]. PMID 18296751, 9368028.
- mannosylinositol phosphorylceramide C (C24) [Golgi] + 1-phosphatidyl-1D-myo-inositol (1-18:0, 2-18:1) [Golgi membrane] → inositol phosphomannosylinositol phosphoceramide C (C24) [Golgi] + diglyceride (1-18:0, 2-18:1) [Golgi membrane]. inositolphosphotransferase (PI (1-18:0, 2-18:1) MIPC-C (C24)) (EC 2.-.-.-), encoded by COBRAProtein170 [IPT1]. PMID 18296751, 9368028.
- mannosylinositol phosphorylceramide C (C24) [Golgi] + 1-phosphatidyl-1D-myo-inositol (1-18:1, 2-18:1) [Golgi membrane] → inositol phosphomannosylinositol phosphoceramide C (C24) [Golgi] + diglyceride (1-18:1, 2-18:1) [Golgi membrane]. inositolphosphotransferase (PI (1-18:1, 2-18:1) MIPC-C (C24)) (EC 2.-.-.-), encoded by COBRAProtein170 [IPT1]. PMID 18296751, 9368028.
- mannosylinositol phosphorylceramide C (C24) [Golgi] → 1.08841 mannosylinositol phosphorylceramide backbone [Golgi] + 0.284483 C18:0 chain [cytoplasm] + 0.368644 C24:0 chain [cytoplasm]. mannosylinositol phosphorylceramide C (C24) [Golgi] SLIME rxn, no gene assigned. pseudo-reaction part of the SLIMEr formalism (PR #112); units in mg/gDWh
- mannosylinositol phosphorylceramide C (C24) [Golgi] ⇌ mannosylinositol phosphorylceramide C (C24) [endoplasmic reticulum]. MIPC transport, no gene assigned.
- GDP-alpha-D-mannose + inositol-P-ceramide C (C26) → GDP + mannosylinositol phosphorylceramide C (C26) in the Golgi. MIPC synthase (EC 2.-.-.-, 2.4.-.-), encoded by (COBRAProtein46 [CSG2] and COBRAProtein70 [CSH1]) or (COBRAProtein46 [CSG2] and COBRAProtein847 [SUR1]). PMID 12954640, 18296751.
- mannosylinositol phosphorylceramide C (C26) [Golgi] + 1-phosphatidyl-1D-myo-inositol (1-16:0, 2-16:1) [Golgi membrane] → inositol phosphomannosylinositol phosphoceramide C (C26) [Golgi] + diglyceride (1-16:0, 2-16:1) [Golgi membrane]. inositolphosphotransferase (PI (1-16:0, 2-16:1) MIPC-C (C26)) (EC 2.-.-.-), encoded by COBRAProtein170 [IPT1]. PMID 18296751, 9368028.
- inositol phosphomannosylinositol phosphoceramide C (C26) [Golgi] → 1.35858 inositol phosphomannosylinositol phosphoceramide backbone [Golgi] + 0.284483 C18:0 chain [cytoplasm] + 0.396698 C26:0 chain [cytoplasm]. inositol phosphomannosylinositol phosphoceramide C (C26) [Golgi] SLIME rxn, no gene assigned. pseudo-reaction part of the SLIMEr formalism (PR #112); units in mg/gDWh
- inositol phosphomannosylinositol phosphoceramide C (C26) [Golgi] ⇌ inositol phosphomannosylinositol phosphoceramide C (C26) [endoplasmic reticulum]. M(IP)2C transport, no gene assigned.
- mannosylinositol phosphorylceramide C (C26) [Golgi] + 1-phosphatidyl-1D-myo-inositol (1-16:1, 2-16:1) [Golgi membrane] → inositol phosphomannosylinositol phosphoceramide C (C26) [Golgi] + diglyceride (1-16:1, 2-16:1) [Golgi membrane]. inositolphosphotransferase (PI (1-16:1, 2-16:1) MIPC-C (C26)) (EC 2.-.-.-), encoded by COBRAProtein170 [IPT1]. PMID 18296751, 9368028.
- mannosylinositol phosphorylceramide C (C26) [Golgi] + 1-phosphatidyl-1D-myo-inositol (1-18:0, 2-16:1) [Golgi membrane] → inositol phosphomannosylinositol phosphoceramide C (C26) [Golgi] + diglyceride (1-18:0, 2-16:1) [Golgi membrane]. inositolphosphotransferase (PI (1-18:0, 2-16:1) MIPC-C (C26)) (EC 2.-.-.-), encoded by COBRAProtein170 [IPT1]. PMID 18296751, 9368028.
- mannosylinositol phosphorylceramide C (C26) [Golgi] + 1-phosphatidyl-1D-myo-inositol (1-18:1, 2-16:1) [Golgi membrane] → inositol phosphomannosylinositol phosphoceramide C (C26) [Golgi] + diglyceride (1-18:1, 2-16:1) [Golgi membrane]. inositolphosphotransferase (PI (1-18:1, 2-16:1) MIPC-C (C26)) (EC 2.-.-.-), encoded by COBRAProtein170 [IPT1]. PMID 18296751, 9368028.
- mannosylinositol phosphorylceramide C (C26) [Golgi] + 1-phosphatidyl-1D-myo-inositol (1-16:0, 2-18:1) [Golgi membrane] → inositol phosphomannosylinositol phosphoceramide C (C26) [Golgi] + diglyceride (1-16:0, 2-18:1) [Golgi membrane]. inositolphosphotransferase (PI (1-16:0, 2-18:1) MIPC-C (C26)) (EC 2.-.-.-), encoded by COBRAProtein170 [IPT1]. PMID 18296751, 9368028.
- mannosylinositol phosphorylceramide C (C26) [Golgi] + 1-phosphatidyl-1D-myo-inositol (1-16:1, 2-18:1) [Golgi membrane] → inositol phosphomannosylinositol phosphoceramide C (C26) [Golgi] + diglyceride (1-16:1, 2-18:1) [Golgi membrane]. inositolphosphotransferase (PI (1-16:1, 2-18:1) MIPC-C (C26)) (EC 2.-.-.-), encoded by COBRAProtein170 [IPT1]. PMID 18296751, 9368028.
- mannosylinositol phosphorylceramide C (C26) [Golgi] + 1-phosphatidyl-1D-myo-inositol (1-18:0, 2-18:1) [Golgi membrane] → inositol phosphomannosylinositol phosphoceramide C (C26) [Golgi] + diglyceride (1-18:0, 2-18:1) [Golgi membrane]. inositolphosphotransferase (PI (1-18:0, 2-18:1) MIPC-C (C26)) (EC 2.-.-.-), encoded by COBRAProtein170 [IPT1]. PMID 18296751, 9368028.
- mannosylinositol phosphorylceramide C (C26) [Golgi] + 1-phosphatidyl-1D-myo-inositol (1-18:1, 2-18:1) [Golgi membrane] → inositol phosphomannosylinositol phosphoceramide C (C26) [Golgi] + diglyceride (1-18:1, 2-18:1) [Golgi membrane]. inositolphosphotransferase (PI (1-18:1, 2-18:1) MIPC-C (C26)) (EC 2.-.-.-), encoded by COBRAProtein170 [IPT1]. PMID 18296751, 9368028.
- mannosylinositol phosphorylceramide C (C26) [Golgi] → 1.11646 mannosylinositol phosphorylceramide backbone [Golgi] + 0.284483 C18:0 chain [cytoplasm] + 0.396698 C26:0 chain [cytoplasm]. mannosylinositol phosphorylceramide C (C26) [Golgi] SLIME rxn, no gene assigned. pseudo-reaction part of the SLIMEr formalism (PR #112); units in mg/gDWh
- mannosylinositol phosphorylceramide C (C26) [Golgi] ⇌ mannosylinositol phosphorylceramide C (C26) [endoplasmic reticulum]. MIPC transport, no gene assigned.
- GDP-alpha-D-mannose + inositol-P-ceramide D (C24) → GDP + mannosylinositol phosphorylceramide D (C24) in the Golgi. MIPC synthase (EC 2.-.-.-, 2.4.-.-), encoded by (COBRAProtein46 [CSG2] and COBRAProtein70 [CSH1]) or (COBRAProtein46 [CSG2] and COBRAProtein847 [SUR1]). PMID 12954640, 18296751.
- mannosylinositol phosphorylceramide D (C24) [Golgi] + 1-phosphatidyl-1D-myo-inositol (1-16:0, 2-16:1) [Golgi membrane] → inositol phosphomannosylinositol phosphoceramide D (C24) [Golgi] + diglyceride (1-16:0, 2-16:1) [Golgi membrane]. inositolphosphotransferase (PI (1-16:0, 2-16:1) MIPC-D (C24)) (EC 2.-.-.-), encoded by COBRAProtein170 [IPT1]. PMID 18296751, 9368028.
- inositol phosphomannosylinositol phosphoceramide D (C24) [Golgi] → 1.34653 inositol phosphomannosylinositol phosphoceramide backbone [Golgi] + 0.284483 C18:0 chain [cytoplasm] + 0.368644 C24:0 chain [cytoplasm]. inositol phosphomannosylinositol phosphoceramide D (C24) [Golgi] SLIME rxn, no gene assigned. pseudo-reaction part of the SLIMEr formalism (PR #112); units in mg/gDWh
- inositol phosphomannosylinositol phosphoceramide D (C24) [Golgi] ⇌ inositol phosphomannosylinositol phosphoceramide D (C24) [endoplasmic reticulum]. M(IP)2C transport, no gene assigned.
- mannosylinositol phosphorylceramide D (C24) [Golgi] + 1-phosphatidyl-1D-myo-inositol (1-16:1, 2-16:1) [Golgi membrane] → inositol phosphomannosylinositol phosphoceramide D (C24) [Golgi] + diglyceride (1-16:1, 2-16:1) [Golgi membrane]. inositolphosphotransferase (PI (1-16:1, 2-16:1) MIPC-D (C24)) (EC 2.-.-.-), encoded by COBRAProtein170 [IPT1]. PMID 18296751, 9368028.
- mannosylinositol phosphorylceramide D (C24) [Golgi] + 1-phosphatidyl-1D-myo-inositol (1-18:0, 2-16:1) [Golgi membrane] → inositol phosphomannosylinositol phosphoceramide D (C24) [Golgi] + diglyceride (1-18:0, 2-16:1) [Golgi membrane]. inositolphosphotransferase (PI (1-18:0, 2-16:1) MIPC-D (C24)) (EC 2.-.-.-), encoded by COBRAProtein170 [IPT1]. PMID 18296751, 9368028.
- mannosylinositol phosphorylceramide D (C24) [Golgi] + 1-phosphatidyl-1D-myo-inositol (1-18:1, 2-16:1) [Golgi membrane] → inositol phosphomannosylinositol phosphoceramide D (C24) [Golgi] + diglyceride (1-18:1, 2-16:1) [Golgi membrane]. inositolphosphotransferase (PI (1-18:1, 2-16:1) MIPC-D (C24)) (EC 2.-.-.-), encoded by COBRAProtein170 [IPT1]. PMID 18296751, 9368028.
- mannosylinositol phosphorylceramide D (C24) [Golgi] + 1-phosphatidyl-1D-myo-inositol (1-16:0, 2-18:1) [Golgi membrane] → inositol phosphomannosylinositol phosphoceramide D (C24) [Golgi] + diglyceride (1-16:0, 2-18:1) [Golgi membrane]. inositolphosphotransferase (PI (1-16:0, 2-18:1) MIPC-D (C24)) (EC 2.-.-.-), encoded by COBRAProtein170 [IPT1]. PMID 18296751, 9368028.
- mannosylinositol phosphorylceramide D (C24) [Golgi] + 1-phosphatidyl-1D-myo-inositol (1-16:1, 2-18:1) [Golgi membrane] → inositol phosphomannosylinositol phosphoceramide D (C24) [Golgi] + diglyceride (1-16:1, 2-18:1) [Golgi membrane]. inositolphosphotransferase (PI (1-16:1, 2-18:1) MIPC-D (C24)) (EC 2.-.-.-), encoded by COBRAProtein170 [IPT1]. PMID 18296751, 9368028.
- mannosylinositol phosphorylceramide D (C24) [Golgi] + 1-phosphatidyl-1D-myo-inositol (1-18:0, 2-18:1) [Golgi membrane] → inositol phosphomannosylinositol phosphoceramide D (C24) [Golgi] + diglyceride (1-18:0, 2-18:1) [Golgi membrane]. inositolphosphotransferase (PI (1-18:0, 2-18:1) MIPC-D (C24)) (EC 2.-.-.-), encoded by COBRAProtein170 [IPT1]. PMID 18296751, 9368028.
- mannosylinositol phosphorylceramide D (C24) [Golgi] + 1-phosphatidyl-1D-myo-inositol (1-18:1, 2-18:1) [Golgi membrane] → inositol phosphomannosylinositol phosphoceramide D (C24) [Golgi] + diglyceride (1-18:1, 2-18:1) [Golgi membrane]. inositolphosphotransferase (PI (1-18:1, 2-18:1) MIPC-D (C24)) (EC 2.-.-.-), encoded by COBRAProtein170 [IPT1]. PMID 18296751, 9368028.
- mannosylinositol phosphorylceramide D (C24) [Golgi] → 1.1044 mannosylinositol phosphorylceramide backbone [Golgi] + 0.284483 C18:0 chain [cytoplasm] + 0.368644 C24:0 chain [cytoplasm]. mannosylinositol phosphorylceramide D (C24) [Golgi] SLIME rxn, no gene assigned. pseudo-reaction part of the SLIMEr formalism (PR #112); units in mg/gDWh
- mannosylinositol phosphorylceramide D (C24) [Golgi] ⇌ mannosylinositol phosphorylceramide D (C24) [endoplasmic reticulum]. MIPC transport, no gene assigned.
- GDP-alpha-D-mannose + inositol-P-ceramide D (C26) → GDP + mannosylinositol phosphorylceramide D (C26) in the Golgi. MIPC synthase (EC 2.-.-.-, 2.4.-.-), encoded by (COBRAProtein46 [CSG2] and COBRAProtein70 [CSH1]) or (COBRAProtein46 [CSG2] and COBRAProtein847 [SUR1]). PMID 12954640, 18296751.
- mannosylinositol phosphorylceramide D (C26) [Golgi] + 1-phosphatidyl-1D-myo-inositol (1-16:0, 2-16:1) [Golgi membrane] → inositol phosphomannosylinositol phosphoceramide D (C26) [Golgi] + diglyceride (1-16:0, 2-16:1) [Golgi membrane]. inositolphosphotransferase (PI (1-16:0, 2-16:1) MIPC-D (C26)) (EC 2.-.-.-), encoded by COBRAProtein170 [IPT1]. PMID 18296751, 9368028.
- inositol phosphomannosylinositol phosphoceramide D (C26) [Golgi] → 1.37458 inositol phosphomannosylinositol phosphoceramide backbone [Golgi] + 0.284483 C18:0 chain [cytoplasm] + 0.396698 C26:0 chain [cytoplasm]. inositol phosphomannosylinositol phosphoceramide D (C26) [Golgi] SLIME rxn, no gene assigned. pseudo-reaction part of the SLIMEr formalism (PR #112); units in mg/gDWh
- inositol phosphomannosylinositol phosphoceramide D (C26) [Golgi] ⇌ inositol phosphomannosylinositol phosphoceramide D (C26) [endoplasmic reticulum]. M(IP)2C transport, no gene assigned.
- mannosylinositol phosphorylceramide D (C26) [Golgi] + 1-phosphatidyl-1D-myo-inositol (1-16:1, 2-16:1) [Golgi membrane] → inositol phosphomannosylinositol phosphoceramide D (C26) [Golgi] + diglyceride (1-16:1, 2-16:1) [Golgi membrane]. inositolphosphotransferase (PI (1-16:1, 2-16:1) MIPC-D (C26)) (EC 2.-.-.-), encoded by COBRAProtein170 [IPT1]. PMID 18296751, 9368028.
- mannosylinositol phosphorylceramide D (C26) [Golgi] + 1-phosphatidyl-1D-myo-inositol (1-18:0, 2-16:1) [Golgi membrane] → inositol phosphomannosylinositol phosphoceramide D (C26) [Golgi] + diglyceride (1-18:0, 2-16:1) [Golgi membrane]. inositolphosphotransferase (PI (1-18:0, 2-16:1) MIPC-D (C26)) (EC 2.-.-.-), encoded by COBRAProtein170 [IPT1]. PMID 18296751, 9368028.
- mannosylinositol phosphorylceramide D (C26) [Golgi] + 1-phosphatidyl-1D-myo-inositol (1-18:1, 2-16:1) [Golgi membrane] → inositol phosphomannosylinositol phosphoceramide D (C26) [Golgi] + diglyceride (1-18:1, 2-16:1) [Golgi membrane]. inositolphosphotransferase (PI (1-18:1, 2-16:1) MIPC-D (C26)) (EC 2.-.-.-), encoded by COBRAProtein170 [IPT1]. PMID 18296751, 9368028.
- mannosylinositol phosphorylceramide D (C26) [Golgi] + 1-phosphatidyl-1D-myo-inositol (1-16:0, 2-18:1) [Golgi membrane] → inositol phosphomannosylinositol phosphoceramide D (C26) [Golgi] + diglyceride (1-16:0, 2-18:1) [Golgi membrane]. inositolphosphotransferase (PI (1-16:0, 2-18:1) MIPC-D (C26)) (EC 2.-.-.-), encoded by COBRAProtein170 [IPT1]. PMID 18296751, 9368028.
- mannosylinositol phosphorylceramide D (C26) [Golgi] + 1-phosphatidyl-1D-myo-inositol (1-16:1, 2-18:1) [Golgi membrane] → inositol phosphomannosylinositol phosphoceramide D (C26) [Golgi] + diglyceride (1-16:1, 2-18:1) [Golgi membrane]. inositolphosphotransferase (PI (1-16:1, 2-18:1) MIPC-D (C26)) (EC 2.-.-.-), encoded by COBRAProtein170 [IPT1]. PMID 18296751, 9368028.
- mannosylinositol phosphorylceramide D (C26) [Golgi] + 1-phosphatidyl-1D-myo-inositol (1-18:0, 2-18:1) [Golgi membrane] → inositol phosphomannosylinositol phosphoceramide D (C26) [Golgi] + diglyceride (1-18:0, 2-18:1) [Golgi membrane]. inositolphosphotransferase (PI (1-18:0, 2-18:1) MIPC-D (C26)) (EC 2.-.-.-), encoded by COBRAProtein170 [IPT1]. PMID 18296751, 9368028.
- mannosylinositol phosphorylceramide D (C26) [Golgi] + 1-phosphatidyl-1D-myo-inositol (1-18:1, 2-18:1) [Golgi membrane] → inositol phosphomannosylinositol phosphoceramide D (C26) [Golgi] + diglyceride (1-18:1, 2-18:1) [Golgi membrane]. inositolphosphotransferase (PI (1-18:1, 2-18:1) MIPC-D (C26)) (EC 2.-.-.-), encoded by COBRAProtein170 [IPT1]. PMID 18296751, 9368028.
- mannosylinositol phosphorylceramide D (C26) [Golgi] → 1.13246 mannosylinositol phosphorylceramide backbone [Golgi] + 0.284483 C18:0 chain [cytoplasm] + 0.396698 C26:0 chain [cytoplasm]. mannosylinositol phosphorylceramide D (C26) [Golgi] SLIME rxn, no gene assigned. pseudo-reaction part of the SLIMEr formalism (PR #112); units in mg/gDWh
- mannosylinositol phosphorylceramide D (C26) [Golgi] ⇌ mannosylinositol phosphorylceramide D (C26) [endoplasmic reticulum]. MIPC transport, no gene assigned.
- GDP-alpha-D-mannose [cytoplasm] ⇌ GDP-alpha-D-mannose [Golgi]. GDP-alpha-D-mannose transport, no gene assigned.
- GMP + H2O → guanosine + phosphate in the cytoplasm. 5'-nucleotidase (GMP), encoded by COBRAProtein261 [PHM8]. PMID 23670538.
- ATP + guanosine → ADP + GMP + H+ in the cytoplasm. guanosine kinase, no gene assigned.
- 0.0445348 AMP + 0.0432762 CMP + 0.0445348 GMP + 0.0579921 UMP → RNA in the cytoplasm. RNA pseudoreaction, no gene assigned.
- H+ [extracellular] + GMP [extracellular] ⇌ GMP [cytoplasm] + H+ [cytoplasm]. GMP transport via proton symport, no gene assigned. added after the Biolog update (PR #149); seed:rxn05471;GMP_P Source
- guanosine [cytoplasm] → guanosine [mitochondrion]. guanosine transport, no gene assigned.
- cis-aconitate ⇌ trans-aconitate in the mitochondrion. spontaneous cis-aconitate(3-) to trans-aconitate, no gene assigned. PMID 11329290.
- cis-aconitate ⇌ trans-aconitate in the cytoplasm. spontaneous cis-aconitate(3-) to trans-aconitate, no gene assigned. PMID 11329290.
- S-adenosyl-L-methionine + trans-aconitate → (2E)-3-(methoxycarbonyl)pent-2-enedioic acid + S-adenosyl-L-homocysteine in the cytoplasm. trans-aconitate 3-methyltransferase (EC 2.1.1.145), encoded by COBRAProtein284 [TMT1]. PMID 15147181.
- hydrogen peroxide + TRX1 → 2 H2O + TRX1 disulphide in the nucleus. thioredoxin (EC 1.11.1.15), encoded by (COBRAProtein369 [TRX2] and COBRAProtein432 [DOT5]) or (COBRAProtein432 [DOT5] and COBRAProtein589 [TRX1]). PMID 12730197.
- kynurenic acid → quinaldic acid in the cytoplasm. spontaneous kynurenic acid to quinaldic acid, no gene assigned. PMID 18205391.
- 2-amino-3-carboxymuconate-6-semialdehyde → H2O + quinolinate in the cytoplasm. spontaneous 2-amino-3-carboxymuconate-6-semialdehyde to quinolinate, no gene assigned. PMID 18205391.
- quinolinate [cytoplasm] ⇌ quinolinate [mitochondrion]. quinolinate transport, no gene assigned.
- 3-hydroxybutanoyl-ACP ⇌ H2O + trans-but-2-enoyl-ACP in the mitochondrion. 3-hydroxyacyl-thioester dehydratase (trans-but-2-enoyl-ACP) (EC 4.2.1.-), encoded by COBRAProtein407 [HTD2]. PMID 15387819.
- 3-hydroxyhexanoyl-ACP ⇌ H2O + trans-hex-2-enoyl-ACP in the mitochondrion. 3-hydroxyacyl-thioester dehydratase (trans-hex-2-enoyl-ACP) (EC 4.2.1.-), encoded by COBRAProtein407 [HTD2]. PMID 15387819.
- 3-hydroxyoctanoyl-ACP ⇌ H2O + trans-oct-2-enoyl-ACP in the mitochondrion. 3-hydroxyacyl-thioester dehydratase (trans-oct-2-enoyl-ACP) (EC 4.2.1.-), encoded by COBRAProtein407 [HTD2]. PMID 15387819.
- CoA + ATP + behenate ⇌ docosanoyl-CoA + AMP + diphosphate in the endoplasmic reticulum membrane. fatty-acid--CoA ligase (behenate), ER membrane, encoded by COBRAProtein49 [FAT1]. PMID 22345606.
- docosanoyl-CoA [cytoplasm] ⇌ docosanoyl-CoA [endoplasmic reticulum membrane]. docosanoyl-CoA transport, cytoplasm-ER membrane, no gene assigned.
- CoA + ATP + behenate ⇌ diphosphate + AMP + docosanoyl-CoA in the lipid particle. fatty-acid--CoA ligase (behenate), lipid particle, encoded by COBRAProtein49 [FAT1]. PMID 22345606.
- docosanoyl-CoA [lipid particle] ⇌ docosanoyl-CoA [cytoplasm]. docosanoyl-CoA transport, lipid particle-cytoplasm, no gene assigned.
- docosanoyl-CoA [cell envelope] ⇌ docosanoyl-CoA [cytoplasm]. docosanoyl-CoA transport, cell envelope-cytoplasm, no gene assigned.
- H2O + trans-dec-2-enoyl-CoA → (R)-3-hydroxydecanoyl-CoA in the peroxisome. 2-enoyl-CoA hydratase (3-hydroxydecanoyl-CoA) (EC 1.1.1.n12, 4.2.1.119), encoded by COBRAProtein557 [FOX2]. PMID 12697341.
- (R)-3-hydroxydecanoyl-CoA + NAD → 3-oxodecanoyl-CoA + H+ + NADH in the peroxisome. 3-hydroxyacyl-CoA dehydrogenase (3-oxodecanoyl-CoA) (EC 1.1.1.n12, 4.2.1.119), encoded by COBRAProtein557 [FOX2]. PMID 12697341.
- H2O + trans-dodec-2-enoyl-CoA → (R)-3-hydroxylauroyl-CoA in the peroxisome. 2-enoyl-CoA hydratase (3-hydroxydodecanoyl-CoA) (EC 1.1.1.n12, 4.2.1.119), encoded by COBRAProtein557 [FOX2]. PMID 12697341.
- (R)-3-hydroxylauroyl-CoA + NAD → 3-oxolauroyl-CoA + H+ + NADH in the peroxisome. 3-hydroxyacyl-CoA dehydrogenase (3-oxododecanoyl-CoA) (EC 1.1.1.n12, 4.2.1.119), encoded by COBRAProtein557 [FOX2]. PMID 12697341.
- H2O + trans-tetradec-2-enoyl-CoA → (S)-3-hydroxytetradecanoyl-CoA in the peroxisome. 2-enoyl-CoA hydratase (3-hydroxytetradecanoyl-CoA) (EC 1.1.1.n12, 4.2.1.119), encoded by COBRAProtein557 [FOX2]. PMID 12697341.
- (S)-3-hydroxytetradecanoyl-CoA + NAD → 3-oxotetradecanoyl-CoA + H+ + NADH in the peroxisome. 3-hydroxyacyl-CoA dehydrogenase (3-oxotetradecanoyl-CoA) (EC 1.1.1.n12, 4.2.1.119), encoded by COBRAProtein557 [FOX2].
- H2O + hexadec-2-enoyl-CoA → (S)-3-hydroxypalmitoyl-CoA in the peroxisome. 2-enoyl-CoA hydratase (3-hydroxyhexadecanoyl-CoA) (EC 1.1.1.n12, 4.2.1.119), encoded by COBRAProtein557 [FOX2]. PMID 12697341.
- (S)-3-hydroxypalmitoyl-CoA + NAD → 3-oxopalmitoyl-CoA + H+ + NADH in the peroxisome. 3-hydroxyacyl-CoA dehydrogenase (3-oxohexadecanoyl-CoA) (EC 1.1.1.n12, 4.2.1.119), encoded by COBRAProtein557 [FOX2]. PMID 12697341.
- H2O + trans-octadec-2-enoyl-CoA → 3-hydroxyoctadecanoyl-CoA in the peroxisome. 2-enoyl-CoA hydratase (3-hydroxyoctadecanoyl-CoA) (EC 1.1.1.n12, 4.2.1.119), encoded by COBRAProtein557 [FOX2]. PMID 12697341.
- 3-hydroxyoctadecanoyl-CoA + NAD → 3-oxooctadecanoyl-CoA + H+ + NADH in the peroxisome. 3-hydroxyacyl-CoA dehydrogenase (3-oxooctadecanoyl-CoA) (EC 1.1.1.n12, 4.2.1.119), encoded by COBRAProtein557 [FOX2]. PMID 12697341.
- H2O + trans-hexacos-2-enoyl-CoA → (S)-3-hydroxyhexacosanoyl-CoA in the peroxisome. 2-enoyl-CoA hydratase (3-hydroxyhexacosanoyl-CoA) (EC 1.1.1.n12, 4.2.1.119), encoded by COBRAProtein557 [FOX2]. PMID 12697341.
- (S)-3-hydroxyhexacosanoyl-CoA + NAD → 3-oxohexacosanoyl-CoA + H+ + NADH in the peroxisome. 3-hydroxyacyl-CoA dehydrogenase (3-oxohexacosanoyl-CoA) (EC 1.1.1.n12, 4.2.1.119), encoded by COBRAProtein557 [FOX2]. PMID 12697341.
- H2O + but-2-enoyl-CoA → (R)-3-hydroxybutanoyl-CoA in the peroxisome. 2-enoyl-CoA hydratase (3-hydroxybutanoyl-CoA) (EC 1.1.1.n12, 4.2.1.119), encoded by COBRAProtein557 [FOX2]. PMID 12697341.
- NAD + (R)-3-hydroxybutanoyl-CoA → H+ + NADH + acetoacetyl-CoA in the peroxisome. 3-hydroxyacyl-CoA dehydrogenase (3-oxobutanoyl-CoA) (EC 1.1.1.n12, 4.2.1.119), encoded by COBRAProtein557 [FOX2]. PMID 12697341.
- H2O + trans-hex-2-enoyl-CoA → (R)-3-hydroxyhexanoyl-CoA in the peroxisome. 2-enoyl-CoA hydratase (3-hydroxyhexanoyl-CoA) (EC 1.1.1.n12, 4.2.1.119), encoded by COBRAProtein557 [FOX2]. PMID 12697341.
- NAD + (R)-3-hydroxyhexanoyl-CoA → H+ + NADH + 3-oxohexanoyl-CoA in the peroxisome. 3-hydroxyacyl-CoA dehydrogenase (3-oxohexanoyl-CoA) (EC 1.1.1.n12, 4.2.1.119), encoded by COBRAProtein557 [FOX2]. PMID 12697341.
- H2O + trans-oct-2-enoyl-CoA → (R)-3-hydroxyoctanoyl-CoA in the peroxisome. 2-enoyl-CoA hydratase (3-hydroxyoctanoyl-CoA) (EC 1.1.1.n12, 4.2.1.119), encoded by COBRAProtein557 [FOX2]. PMID 12697341.
- NAD + (R)-3-hydroxyoctanoyl-CoA → H+ + NADH + 3-oxooctanoyl-CoA in the peroxisome. 3-hydroxyacyl-CoA dehydrogenase (3-oxooctanoyl-CoA) (EC 1.1.1.n12, 4.2.1.119), encoded by COBRAProtein557 [FOX2]. PMID 12697341.
- H2O + trans-icos-2-enoyl-CoA → (R)-3-hydroxyicosanoyl-CoA in the peroxisome. 2-enoyl-CoA hydratase (3-hydroxyicosanoyl-CoA) (EC 1.1.1.n12, 4.2.1.119), encoded by COBRAProtein557 [FOX2]. PMID 12697341.
- NAD + (R)-3-hydroxyicosanoyl-CoA → H+ + NADH + 3-oxoicosanoyl-CoA in the peroxisome. 3-hydroxyacyl-CoA dehydrogenase (3-oxoicosanoyl-CoA) (EC 1.1.1.n12, 4.2.1.119), encoded by COBRAProtein557 [FOX2]. PMID 12697341.
- H2O + trans-docos-2-enoyl-CoA → (R)-3-hydroxydocosanoyl-CoA in the peroxisome. 2-enoyl-CoA hydratase (3-hydroxydocosanoyl-CoA) (EC 1.1.1.n12, 4.2.1.119), encoded by COBRAProtein557 [FOX2]. PMID 12697341.
- NAD + (R)-3-hydroxydocosanoyl-CoA → H+ + NADH + 3-oxodocosanoyl-CoA in the peroxisome. 3-hydroxyacyl-CoA dehydrogenase (3-oxodocosanoyl-CoA) (EC 1.1.1.n12, 4.2.1.119), encoded by COBRAProtein557 [FOX2]. PMID 12697341.
- H2O + trans-tetracos-2-enoyl-CoA → (R)-3-hydroxytetracosanoyl-CoA in the peroxisome. 2-enoyl-CoA hydratase (3-hydroxytetracosanoyl-CoA) (EC 1.1.1.n12, 4.2.1.119), encoded by COBRAProtein557 [FOX2]. PMID 12697341.
- NAD + (R)-3-hydroxytetracosanoyl-CoA → H+ + NADH + 3-oxotetracosanoyl-CoA in the peroxisome. 3-hydroxyacyl-CoA dehydrogenase (3-oxotetracosanoyl-CoA) (EC 1.1.1.n12, 4.2.1.119), encoded by COBRAProtein557 [FOX2]. PMID 12697341.
- H2O + trans-2,cis-9-hexadecadienoyl-CoA → (R)-3-hydroxy-cis-hexadec-9-enoyl-CoA in the peroxisome. 2-enoyl-CoA hydratase (3-hydroxy-cis-hexadec-9-enoyl-CoA) (EC 1.1.1.n12, 4.2.1.119), encoded by COBRAProtein557 [FOX2]. PMID 12697341.
- NAD + (R)-3-hydroxy-cis-hexadec-9-enoyl-CoA → H+ + NADH + 3-oxo-cis-hexadec-9-enoyl-CoA in the peroxisome. 3-hydroxyacyl-CoA dehydrogenase (3-oxo-cis-hexadec-9-enoyl-CoA) (EC 1.1.1.n12, 4.2.1.119), encoded by COBRAProtein557 [FOX2]. PMID 12697341.
- H2O + trans-2,cis-7-tetradecadienoyl-CoA → (R)-3-hydroxy-cis-tetradec-7-enoyl-CoA in the peroxisome. 2-enoyl-CoA hydratase (3-hydroxy-cis-tetradec-7-enoyl-CoA) (EC 1.1.1.n12, 4.2.1.119), encoded by COBRAProtein557 [FOX2]. PMID 12697341.
- NAD + (R)-3-hydroxy-cis-tetradec-7-enoyl-CoA → H+ + NADH + 3-oxo-cis-tetradec-7-enoyl-CoA in the peroxisome. 3-hydroxyacyl-CoA dehydrogenase (3-oxo-cis-tetradec-7-enoyl-CoA) (EC 1.1.1.n12, 4.2.1.119), encoded by COBRAProtein557 [FOX2]. PMID 12697341.
- H2O + trans-2,cis-5-dodecadienoyl-CoA → (R)-3-hydroxy-cis-dodec-5-enoyl-CoA in the peroxisome. 2-enoyl-CoA hydratase (3-hydroxy-cis-dodec-5-enoyl-CoA) (EC 1.1.1.n12, 4.2.1.119), encoded by COBRAProtein557 [FOX2]. PMID 12697341.
- NAD + (R)-3-hydroxy-cis-dodec-5-enoyl-CoA → H+ + NADH + 3-oxo-cis-dodec-5-enoyl-CoA in the peroxisome. 3-hydroxyacyl-CoA dehydrogenase (3-oxo-cis-dodec-5-enoyl-CoA) (EC 1.1.1.n12, 4.2.1.119), encoded by COBRAProtein557 [FOX2]. PMID 12697341.
- H2O + trans-2,cis-9-octadecadienoyl-CoA → (R)-3-hydroxy-cis-octadec-9-enoyl-CoA in the peroxisome. 2-enoyl-CoA hydratase (3-hydroxy-cis-octadec-9-enoyl-CoA) (EC 1.1.1.n12, 4.2.1.119), encoded by COBRAProtein557 [FOX2]. PMID 12697341.
- NAD + (R)-3-hydroxy-cis-octadec-9-enoyl-CoA → H+ + NADH + 3-oxo-cis-octadec-9-enoyl-CoA in the peroxisome. 3-hydroxyacyl-CoA dehydrogenase (3-oxo-cis-octadec-9-enoyl-CoA) (EC 1.1.1.n12, 4.2.1.119), encoded by COBRAProtein557 [FOX2]. PMID 12697341.
- H2O + trans-2,cis-7-hexadecadienoyl-CoA → (R)-3-hydroxy-cis-hexadec-7-enoyl-CoA in the peroxisome. 2-enoyl-CoA hydratase (3-hydroxy-cis-hexadec-7-enoyl-CoA) (EC 1.1.1.n12, 4.2.1.119), encoded by COBRAProtein557 [FOX2]. PMID 12697341.
- NAD + (R)-3-hydroxy-cis-hexadec-7-enoyl-CoA → H+ + NADH + 3-oxo-cis-hexadec-7-enoyl-CoA in the peroxisome. 3-hydroxyacyl-CoA dehydrogenase (3-oxo-cis-hexadec-7-enoyl-CoA) (EC 1.1.1.n12, 4.2.1.119), encoded by COBRAProtein557 [FOX2]. PMID 12697341.
- H2O + trans-2,cis-5-tetradecadienoyl-CoA → (R)-3-hydroxy-cis-tetradec-5-enoyl-CoA in the peroxisome. 2-enoyl-CoA hydratase (3-hydroxy-cis-tetradec-5-enoyl-CoA) (EC 1.1.1.n12, 4.2.1.119), encoded by COBRAProtein557 [FOX2]. PMID 12697341.
- NAD + (R)-3-hydroxy-cis-tetradec-5-enoyl-CoA → H+ + NADH + 3-oxo-cis-tetradec-5-enoyl-CoA in the peroxisome. 3-hydroxyacyl-CoA dehydrogenase (3-oxo-cis-tetradec-5-enoyl-CoA) (EC 1.1.1.n12, 4.2.1.119), encoded by COBRAProtein557 [FOX2]. PMID 12697341.
- trans-3,cis-5-dodecadienoyl-CoA → trans-2,trans-4-dodecadienoyl-CoA in the peroxisome. delta(3,5)-delta(2,4)-dienoyl-CoA isomerase (trans-3,cis-5-dodecadienoyl-CoA) (EC 5.3.3.-), encoded by COBRAProtein813 [DCI1]. PMID 12697341.
- trans-3,cis-5-tetradecadienoyl-CoA → trans-2,trans-4-tetradecadienoyl-CoA in the peroxisome. delta(3,5)-delta(2,4)-dienoyl-CoA isomerase (trans-3,cis-5-tetradecadienoyl-CoA) (EC 5.3.3.-), encoded by COBRAProtein813 [DCI1]. PMID 12697341.
- H2O + 1-phosphatidyl-1D-myo-inositol 3,5-bisphosphate (1-16:0, 2-16:1) → phosphate + 1-phosphatidyl-1D-myo-inositol 3-phosphate (1-16:0, 2-16:1) in the vacuolar membrane. PI 3,5-P2 phosphatase (1-16:0, 2-16:1), vacuolar membrane (EC 3.1.3.-), encoded by COBRAProtein641 [VAC14] and COBRAProtein747 [FIG4]. PMID 22345606.
- 1-phosphatidyl-1D-myo-inositol 3-phosphate (1-16:0, 2-16:1) [vacuolar membrane] ⇌ 1-phosphatidyl-1D-myo-inositol 3-phosphate (1-16:0, 2-16:1) [endoplasmic reticulum membrane]. 1-phosphatidyl-1D-myo-inositol 3-phosphate (1-16:0, 2-16:1) transport, vacuolar membrane-ER membrane, no gene assigned.
- 1-phosphatidyl-1D-myo-inositol 3-phosphate (1-16:0, 2-16:1) [vacuolar membrane] ⇌ 1-phosphatidyl-1D-myo-inositol 3-phosphate (1-16:0, 2-16:1) [Golgi membrane]. 1-phosphatidyl-1D-myo-inositol 3-phosphate (1-16:0, 2-16:1) transport, vacuolar membrane-Golgi membrane, no gene assigned.
- H2O + 1-phosphatidyl-1D-myo-inositol 3,5-bisphosphate (1-16:1, 2-16:1) → phosphate + 1-phosphatidyl-1D-myo-inositol 3-phosphate (1-16:1, 2-16:1) in the vacuolar membrane. PI 3,5-P2 phosphatase (1-16:1, 2-16:1), vacuolar membrane (EC 3.1.3.-), encoded by COBRAProtein641 [VAC14] and COBRAProtein747 [FIG4]. PMID 22345606.
- 1-phosphatidyl-1D-myo-inositol 3-phosphate (1-16:1, 2-16:1) [vacuolar membrane] ⇌ 1-phosphatidyl-1D-myo-inositol 3-phosphate (1-16:1, 2-16:1) [endoplasmic reticulum membrane]. 1-phosphatidyl-1D-myo-inositol 3-phosphate (1-16:1, 2-16:1) transport, vacuolar membrane-ER membrane, no gene assigned.
- 1-phosphatidyl-1D-myo-inositol 3-phosphate (1-16:1, 2-16:1) [vacuolar membrane] ⇌ 1-phosphatidyl-1D-myo-inositol 3-phosphate (1-16:1, 2-16:1) [Golgi membrane]. 1-phosphatidyl-1D-myo-inositol 3-phosphate (1-16:1, 2-16:1) transport, vacuolar membrane-Golgi membrane, no gene assigned.
- H2O + 1-phosphatidyl-1D-myo-inositol 3,5-bisphosphate (1-18:0, 2-16:1) → phosphate + 1-phosphatidyl-1D-myo-inositol 3-phosphate (1-18:0, 2-16:1) in the vacuolar membrane. PI 3,5-P2 phosphatase (1-18:0, 2-16:1), vacuolar membrane (EC 3.1.3.-), encoded by COBRAProtein641 [VAC14] and COBRAProtein747 [FIG4]. PMID 22345606.
- 1-phosphatidyl-1D-myo-inositol 3-phosphate (1-18:0, 2-16:1) [vacuolar membrane] ⇌ 1-phosphatidyl-1D-myo-inositol 3-phosphate (1-18:0, 2-16:1) [endoplasmic reticulum membrane]. 1-phosphatidyl-1D-myo-inositol 3-phosphate (1-18:0, 2-16:1) transport, vacuolar membrane-ER membrane, no gene assigned.
- 1-phosphatidyl-1D-myo-inositol 3-phosphate (1-18:0, 2-16:1) [vacuolar membrane] ⇌ 1-phosphatidyl-1D-myo-inositol 3-phosphate (1-18:0, 2-16:1) [Golgi membrane]. 1-phosphatidyl-1D-myo-inositol 3-phosphate (1-18:0, 2-16:1) transport, vacuolar membrane-Golgi membrane, no gene assigned.
- H2O + 1-phosphatidyl-1D-myo-inositol 3,5-bisphosphate (1-18:1, 2-16:1) → phosphate + 1-phosphatidyl-1D-myo-inositol 3-phosphate (1-18:1, 2-16:1) in the vacuolar membrane. PI 3,5-P2 phosphatase (1-18:1, 2-16:1), vacuolar membrane (EC 3.1.3.-), encoded by COBRAProtein641 [VAC14] and COBRAProtein747 [FIG4]. PMID 22345606.
- 1-phosphatidyl-1D-myo-inositol 3-phosphate (1-18:1, 2-16:1) [vacuolar membrane] ⇌ 1-phosphatidyl-1D-myo-inositol 3-phosphate (1-18:1, 2-16:1) [endoplasmic reticulum membrane]. 1-phosphatidyl-1D-myo-inositol 3-phosphate (1-18:1, 2-16:1) transport, vacuolar membrane-ER membrane, no gene assigned.
- 1-phosphatidyl-1D-myo-inositol 3-phosphate (1-18:1, 2-16:1) [vacuolar membrane] ⇌ 1-phosphatidyl-1D-myo-inositol 3-phosphate (1-18:1, 2-16:1) [Golgi membrane]. 1-phosphatidyl-1D-myo-inositol 3-phosphate (1-18:1, 2-16:1) transport, vacuolar membrane-Golgi membrane, no gene assigned.
- H2O + 1-phosphatidyl-1D-myo-inositol 3,5-bisphosphate (1-16:0, 2-18:1) → phosphate + 1-phosphatidyl-1D-myo-inositol 3-phosphate (1-16:0, 2-18:1) in the vacuolar membrane. PI 3,5-P2 phosphatase (1-16:0, 2-18:1), vacuolar membrane (EC 3.1.3.-), encoded by COBRAProtein641 [VAC14] and COBRAProtein747 [FIG4]. PMID 22345606.
- 1-phosphatidyl-1D-myo-inositol 3-phosphate (1-16:0, 2-18:1) [vacuolar membrane] ⇌ 1-phosphatidyl-1D-myo-inositol 3-phosphate (1-16:0, 2-18:1) [endoplasmic reticulum membrane]. 1-phosphatidyl-1D-myo-inositol 3-phosphate (1-16:0, 2-18:1) transport, vacuolar membrane-ER membrane, no gene assigned.
- 1-phosphatidyl-1D-myo-inositol 3-phosphate (1-16:0, 2-18:1) [vacuolar membrane] ⇌ 1-phosphatidyl-1D-myo-inositol 3-phosphate (1-16:0, 2-18:1) [Golgi membrane]. 1-phosphatidyl-1D-myo-inositol 3-phosphate (1-16:0, 2-18:1) transport, vacuolar membrane-Golgi membrane, no gene assigned.
- H2O + 1-phosphatidyl-1D-myo-inositol 3,5-bisphosphate (1-16:1, 2-18:1) → phosphate + 1-phosphatidyl-1D-myo-inositol 3-phosphate (1-16:1, 2-18:1) in the vacuolar membrane. PI 3,5-P2 phosphatase (1-16:1, 2-18:1), vacuolar membrane (EC 3.1.3.-), encoded by COBRAProtein641 [VAC14] and COBRAProtein747 [FIG4]. PMID 22345606.
- 1-phosphatidyl-1D-myo-inositol 3-phosphate (1-16:1, 2-18:1) [vacuolar membrane] ⇌ 1-phosphatidyl-1D-myo-inositol 3-phosphate (1-16:1, 2-18:1) [endoplasmic reticulum membrane]. 1-phosphatidyl-1D-myo-inositol 3-phosphate (1-16:1, 2-18:1) transport, vacuolar membrane-ER membrane, no gene assigned.
- 1-phosphatidyl-1D-myo-inositol 3-phosphate (1-16:1, 2-18:1) [vacuolar membrane] ⇌ 1-phosphatidyl-1D-myo-inositol 3-phosphate (1-16:1, 2-18:1) [Golgi membrane]. 1-phosphatidyl-1D-myo-inositol 3-phosphate (1-16:1, 2-18:1) transport, vacuolar membrane-Golgi membrane, no gene assigned.
- H2O + 1-phosphatidyl-1D-myo-inositol 3,5-bisphosphate (1-18:0, 2-18:1) → phosphate + 1-phosphatidyl-1D-myo-inositol 3-phosphate (1-18:0, 2-18:1) in the vacuolar membrane. PI 3,5-P2 phosphatase (1-18:0, 2-18:1), vacuolar membrane (EC 3.1.3.-), encoded by COBRAProtein641 [VAC14] and COBRAProtein747 [FIG4]. PMID 22345606.
- 1-phosphatidyl-1D-myo-inositol 3-phosphate (1-18:0, 2-18:1) [vacuolar membrane] ⇌ 1-phosphatidyl-1D-myo-inositol 3-phosphate (1-18:0, 2-18:1) [endoplasmic reticulum membrane]. 1-phosphatidyl-1D-myo-inositol 3-phosphate (1-18:0, 2-18:1) transport, vacuolar membrane-ER membrane, no gene assigned.
- 1-phosphatidyl-1D-myo-inositol 3-phosphate (1-18:0, 2-18:1) [vacuolar membrane] ⇌ 1-phosphatidyl-1D-myo-inositol 3-phosphate (1-18:0, 2-18:1) [Golgi membrane]. 1-phosphatidyl-1D-myo-inositol 3-phosphate (1-18:0, 2-18:1) transport, vacuolar membrane-Golgi membrane, no gene assigned.
- H2O + 1-phosphatidyl-1D-myo-inositol 3,5-bisphosphate (1-18:1, 2-18:1) → phosphate + 1-phosphatidyl-1D-myo-inositol 3-phosphate (1-18:1, 2-18:1) in the vacuolar membrane. PI 3,5-P2 phosphatase (1-18:1, 2-18:1), vacuolar membrane (EC 3.1.3.-), encoded by COBRAProtein641 [VAC14] and COBRAProtein747 [FIG4]. PMID 22345606.
- 1-phosphatidyl-1D-myo-inositol 3-phosphate (1-18:1, 2-18:1) [vacuolar membrane] ⇌ 1-phosphatidyl-1D-myo-inositol 3-phosphate (1-18:1, 2-18:1) [endoplasmic reticulum membrane]. 1-phosphatidyl-1D-myo-inositol 3-phosphate (1-18:1, 2-18:1) transport, vacuolar membrane-ER membrane, no gene assigned.
- 1-phosphatidyl-1D-myo-inositol 3-phosphate (1-18:1, 2-18:1) [vacuolar membrane] ⇌ 1-phosphatidyl-1D-myo-inositol 3-phosphate (1-18:1, 2-18:1) [Golgi membrane]. 1-phosphatidyl-1D-myo-inositol 3-phosphate (1-18:1, 2-18:1) transport, vacuolar membrane-Golgi membrane, no gene assigned.
- H2O + 1-acyl-sn-glycerol 3-phosphate (16:0) → phosphate + 1-monoglyceride (16:0) in the cytoplasm. lysoPA phosphatase (16:0), cytoplasm, encoded by COBRAProtein261 [PHM8]. PMID 22345606.
- H2O + 1-acyl-sn-glycerol 3-phosphate (16:1) → phosphate + 1-monoglyceride (16:1) in the cytoplasm. lysoPA phosphatase (16:1), cytoplasm, encoded by COBRAProtein261 [PHM8]. PMID 22345606.
- H2O + 1-acyl-sn-glycerol 3-phosphate (18:0) → phosphate + 1-monoglyceride (18:0) in the cytoplasm. lysoPA phosphatase (18:0), cytoplasm, encoded by COBRAProtein261 [PHM8]. PMID 22345606.
- H2O + 1-acyl-sn-glycerol 3-phosphate (18:1) → phosphate + 1-monoglyceride (18:1) in the cytoplasm. lysoPA phosphatase (18:1), cytoplasm, encoded by COBRAProtein261 [PHM8]. PMID 22345606.
- H2O + 1-acyl-sn-glycerol 3-phosphate (16:0) → phosphate + 1-monoglyceride (16:0) in the Golgi membrane. lysoPA phosphatase (16:0), Golgi membrane (EC 3.1.3.-, 3.1.3.4), encoded by COBRAProtein229 [LPP1]. PMID 22345606.
- H2O + 1-acyl-sn-glycerol 3-phosphate (16:1) → phosphate + 1-monoglyceride (16:1) in the Golgi membrane. lysoPA phosphatase (16:1), Golgi membrane (EC 3.1.3.-, 3.1.3.4), encoded by COBRAProtein229 [LPP1]. PMID 22345606.
- H2O + 1-acyl-sn-glycerol 3-phosphate (18:0) → phosphate + 1-monoglyceride (18:0) in the Golgi membrane. lysoPA phosphatase (18:0), Golgi membrane (EC 3.1.3.-, 3.1.3.4), encoded by COBRAProtein229 [LPP1]. PMID 22345606.